One subsystem of AGORA2 Staphylococcus aureus subsp aureus E1410, a genome-scale metabolic model of Staphylococcus aureus subsp aureus E1410, version 2.01: 3 reactions and 6 genes.

- NAD+ + Prephenate → 3-(4-hydroxyphenyl)pyruvate + CO2 + NADH in the cytosol. prephenate dehydrogenase (EC 1.3.1.12), encoded by 585153.3.1642_15.peg.
- 2-Oxoglutarate + L-tyrosine ⇌ 3-(4-hydroxyphenyl)pyruvate + L-glutamate in the cytosol. Tyrosine Transaminase (EC 2.6.1.1, 2.6.1.5, 2.6.1.57, 2.6.1.9), encoded by 585153.3.1291_17.peg or 585153.3.2565_21.peg or 585153.3.964_20.peg or 585153.3.965_20.peg.
- NADP+ + Prephenate → 3-(4-hydroxyphenyl)pyruvate + CO2 + NADPH in the cytosol. PrephenateNADP+ oxidoreductase(decarboxylating) (EC 1.3.1.13), encoded by SADG_RS13715.

Subsystem: Tyrosine metabolism